1809.26 (emmamglass/ProbioticsAndWomensHealth): D-Arginine and D-ornithine metabolism
Organism: Mycobacterium ulcerans
4 reactions and 11 genes.
The model file names no subsystems; reactions are grouped by the subsystem or pathway that their identifiers have in BiGG, VMH, KEGG or MetaCyc, so a group may be only a fragment of its pathway.
The model names genes by KEGG entries, such as mul:MUL_3685. These are probably homologs, not this organism's own genes.

reaction | equation | compartment | EC | gene rule | PMID
D-Threo-2,4-Diaminopentanoate:Nadp+ Oxidoreductase(Deaminating) | 2,4-Diaminopentanoate + H2O + NADP <=> 2-Amino-4-oxopentanoate + NADPH + NH3 + H+ | cytosol | 1.4.1.12 | mul:MUL_3685 or mmi:MMAR_4582 or mli:MULP_00373 or mmi:MMAR_5250 or mdu:MDUV_00200 or mli:MULP_04799 or mul:MUL_4353 or mli:MULP_03623 or mli:MULP_04630 | -
D-threo-2,4-diaminopentanoate:NAD+ oxidoreductase (deaminating) | H2O + NAD + 2,4-Diaminopentanoate <=> NADH + NH3 + H+ + 2-Amino-4-oxopentanoate | cytosol | 1.4.1.12 | mul:MUL_3685 or mmi:MMAR_4582 or mli:MULP_00373 or mmi:MMAR_5250 or mdu:MDUV_00200 or mli:MULP_04799 or mul:MUL_4353 or mli:MULP_03623 or mli:MULP_04630 | -
D-Arginine:oxygen oxidoreductase (deaminating) | D-Arginine + H2O + O2 => 2-Oxo-5-guanidinopentanoate + NH3 + H2O2 | cytosol | 1.4.3.3 | mul:MUL_1659 or mul:MUL_2926 | -
D-Ornithine:oxygen oxidoreductase (deaminating) | D-Ornithine + H2O + O2 => 2-Oxo-5-aminovalerate + NH3 + H2O2 | cytosol | 1.4.3.3 | mul:MUL_1659 or mul:MUL_2926 | -